A KEGG organism pathway
Organism: Staphylococcus xylosus HKUOPL8 (Prokaryotes > Bacteria > Bacilli > Staphylococcus)
Genes are placed on KEGG's reference pathway by orthology. The organism may not use every step.

[Reaction sequence 1 (genes listed for only part of it)]
1. Acetyl-CoA + Oxaloacetate <=> Citrate. Citrate + CoA <=> Acetyl-CoA + H2O + Oxaloacetate (R00351, EC 2.3.3.1, 2.3.3.5). Catalysed by citrate synthase: BE24_06115.
2. Citrate <=> cis-Aconitate. Citrate <=> cis-Aconitate + H2O (R01325, EC 4.2.1.3). Catalysed by aconitate hydratase: BE24_04045.
3. cis-Aconitate <=> Isocitrate. Isocitrate <=> cis-Aconitate + H2O (R01900, EC 4.2.1.3). Catalysed by aconitate hydratase: BE24_04045.
4. Isocitrate => Glyoxylate. Reaction R00479. No gene is listed for this step.
5. Acetyl-CoA + Glyoxylate => (S)-Malate. Reaction R00472 or R00473 then R10612. No gene is listed for this step.
6. (S)-Malate <=> Oxaloacetate. (S)-Malate + NAD+ <=> Oxaloacetate + NADH + H+ (R00342, EC 1.1.1.37). Catalysed by malate dehydrogenase: BE24_01215.

[Further reactions]
* Acetyl-CoA => Acetoacetyl-CoA. 2 Acetyl-CoA <=> CoA + Acetoacetyl-CoA (R00238, EC 2.3.1.9). Catalysed by acetyl-CoA C-acetyltransferase: BE24_00660, BE24_10340.
* 2-Phosphoglycolate => Glycolate. 2-Phosphoglycolate + H2O <=> Glycolate + Orthophosphate (R01334, EC 3.1.3.18). Catalysed by phosphoglycolate phosphatase: BE24_00525.
* Hydrogen peroxide => Oxygen. 2 Hydrogen peroxide <=> Oxygen + 2 H2O (R00009, EC 1.11.1.6). Catalysed by catalase: BE24_03960, BE24_13240, BE24_13475.
* Glycine => L-Serine. 5,10-Methylenetetrahydrofolate + Glycine + H2O <=> Tetrahydrofolate + L-Serine (R00945, EC 2.1.2.1). Catalysed by glycine hydroxymethyltransferase: BE24_08035.
* Hydroxypyruvate => D-Glycerate. D-Glycerate + NAD+ <=> Hydroxypyruvate + NADH + H+ (R01388, EC 1.1.1.26). Catalysed by glyoxylate reductase: BE24_02040.
* Glycine => Ammonia. Glycine + Tetrahydrofolate + NAD+ <=> 5,10-Methylenetetrahydrofolate + Ammonia + CO2 + NADH + H+ (R01221, EC 1.4.1.27). Catalysed by glycine cleavage system P protein (glycine dehydrogenase) subunit 1: BE24_05015; glycine cleavage system P protein (glycine dehydrogenase) subunit 2: BE24_05010; dihydrolipoyl dehydrogenase: BE24_02805, BE24_04920; glycine cleavage system T protein (aminomethyltransferase): BE24_05020; glycine cleavage system H protein: BE24_01905.
* Formate <=> CO2. Formate + NAD+ <=> H+ + CO2 + NADH (R00519, EC 1.17.1.9). Catalysed by formate dehydrogenase major subunit: BE24_08975.
* Glycolaldehyde <=> Glycolate. Glycolaldehyde + NAD+ + H2O <=> Glycolate + NADH + H+ (R01333, EC 1.2.1.21). Catalysed by lactaldehyde dehydrogenase / glycolaldehyde dehydrogenase: BE24_10075.
* Glycolate <=> Glyoxylate. Glycolate + NAD+ <=> Glyoxylate + NADH + H+ (R00717, EC 1.1.1.26). Catalysed by glyoxylate reductase: BE24_02040.
* L-Glutamate => L-Glutamine. ATP + L-Glutamate + Ammonia <=> ADP + Orthophosphate + L-Glutamine (R00253, EC 6.3.1.2). Catalysed by glutamine synthetase: BE24_03850, BE24_11525.
* D-Glycerate <=> 2-Hydroxy-3-oxopropanoate. D-Glycerate + NAD+ <=> 2-Hydroxy-3-oxopropanoate + NADH + H+ (R01745, EC 1.1.1.60). Catalysed by 2-hydroxy-3-oxopropionate reductase: garR (BE24_12970).
* D-Glycerate <=> 2-Hydroxy-3-oxopropanoate. D-Glycerate + NADP+ <=> 2-Hydroxy-3-oxopropanoate + NADPH + H+ (R01747, EC 1.1.1.60). Catalysed by 2-hydroxy-3-oxopropionate reductase: garR.
* D-Glycerate => 2-Phospho-D-glycerate. D-Glycerate + ATP <=> 2-Phospho-D-glycerate + ADP (R08572, EC 2.7.1.165). Catalysed by glycerate 2-kinase: BE24_01475, BE24_11065.
* Acetate => Acetyl-CoA. ATP + Acetate + CoA <=> AMP + Diphosphate + Acetyl-CoA (R00235, EC 6.2.1.1). Catalysed by acetyl-CoA synthetase: BE24_06315, BE24_12870.
* 4-Hydroxy-2-oxoglutarate <=> Pyruvate + Glyoxylate (R00470, EC 4.1.3.42). Catalysed by 2-dehydro-3-deoxyphosphogluconate aldolase / (4S)-4-hydroxy-2-oxoglutarate aldolase: BE24_00325, BE24_09920.
* N-Formylderivatives => Formate. 10-Formyltetrahydrofolate + H2O <=> Formate + Tetrahydrofolate (R00944, EC 3.5.1.10). Catalysed by formyltetrahydrofolate deformylase: BE24_06775.

[Compounds on the reference map, across all species]
Oxygen; CO2; Ammonia; Pyruvate; Acetyl-CoA; L-Glutamate; 2-Oxoglutarate; Hydrogen peroxide; Acetate; Oxaloacetate; Glycine; Succinate; Glyoxylate; L-Aspartate; Formate; L-Glutamine; L-Serine; Succinyl-CoA; Propanoyl-CoA; Glycerone phosphate; Butanoyl-CoA; (S)-Malate; Citrate; Glycolate; Hydroxypyruvate; 3-Phospho-D-glycerate; Oxalate; D-Glycerate; Glycolaldehyde; Isocitrate; Oxalyl-CoA; Acetoacetyl-CoA; cis-Aconitate; meso-Tartaric acid; 2-Phospho-D-glycerate; (S)-Methylmalonyl-CoA; Formyl-CoA; Crotonoyl-CoA; Pentanoyl-CoA; (R,R)-Tartaric acid; Dihydroxyfumarate; 2-Phosphoglycolate; 4-Hydroxy-2-oxoglutarate; 2-Hydroxy-3-oxopropanoate; D-Ribulose 1,5-bisphosphate; (R)-Methylmalonyl-CoA; Ethylene glycol; Mesaconate; 3-Ethylmalate; 3-Oxalomalate; 3-Propylmalate; Formyl phosphate; 2-Hydroxy-3-oxoadipate; 2-Hydroxy-3-oxosuccinate; trans-2,3-Epoxysuccinate; (R)-3-Hydroxybutanoyl-CoA; L-threo-3-Methylaspartate; L-Malyl-CoA; Iminoaspartate; L-erythro-3-Methylmalyl-CoA; 2-Methylfumaryl-CoA; N-Formylderivatives; (2S)-Ethylmalonyl-CoA; (2S)-Methylsuccinyl-CoA; D-erythro-3-Hydroxyaspartate; (2R)-Ethylmalonyl-CoA; D-Ribulose 1-phosphate

Name of this pathway: Glyoxylate and dicarboxylate metabolism - Staphylococcus xylosus HKUOPL8
KEGG pathway sxy00630
Class: Metabolism > Carbohydrate metabolism

[Modules complete in this genome]
* Glycine cleavage system (M00621)

[Related pathways]
* Glycolysis / Gluconeogenesis; Citrate cycle (TCA cycle); Pentose phosphate pathway; Ascorbate and aldarate metabolism; Fatty acid degradation; Purine metabolism; Alanine, aspartate and glutamate metabolism; Glycine, serine and threonine metabolism; Cysteine and methionine metabolism; Pyruvate metabolism; Carbon fixation by Calvin cycle; Vitamin B6 metabolism; Nitrogen metabolism
